Nitrogen metabolism in an organism or community that the file does not name
Subsystem of P. dorei H1 (complicatedZ/CGP), a genome-scale metabolic model of an organism or community that the file does not name. It holds 3 reactions and 2 genes.
The model file names no subsystems; reactions are grouped by the subsystem or pathway that their identifiers have in BiGG, VMH, KEGG or MetaCyc, so a group may be only a fragment of its pathway.

- H+ + H2CO3 <=> H2O + CO2 in the cytosol. carbonate hydro-lyase (carbon-dioxide-forming) (EC 4.2.1.1), encoded by DHBNJBAL_03167.
- H2O + NAD + NH3 <=> NADH + 2 H+ + Hydroxylamine in the cytosol. ammonia:NAD+ oxidoreductase (EC 1.7.1.10, 1.7.99.1), encoded by DHBNJBAL_01607.
- 2 H+ + Carbamate => CO2 + NH3 in the cytosol. carbamate hydro-lyase (EC 3.5.1.110, 4.2.1.104), no gene assigned.